Path2Models BMID000000140711: genome-scale metabolic model of Salmonella typhimurium (strain SL1344)
Generated automatically from KEGG and MetaCyc with the SuBliMinaL Toolbox for the Path2Models project (PMID 24180668). The file also holds 2089 placeholder transport steps without genes, one for each metabolite, which are not listed.

The model has 2232 reactions, 4116 metabolites and 1871 genes. Metabolites by compartment: intracellular 2042, extracellular 2041, biomass 33.
The model assigns no subsystems; reactions are grouped by the KEGG pathway of their KEGG reaction, so a group may be only a fragment of its pathway. Arrows are two-way because the pipeline did not curate directions.

Subsystems (reactions, genes):
- Reactions with no subsystem: 889, 585
- Purine metabolism: 105, 143
- Pyrimidine metabolism: 80, 84
- Arginine and proline metabolism: 55, 87
- Porphyrin and chlorophyll metabolism: 52, 62
- Amino sugar and nucleotide sugar metabolism: 51, 85
- Glycolysis / Gluconeogenesis: 47, 87
- Pyruvate metabolism: 44, 101
- Fatty acid biosynthesis: 43, 14
- Cysteine and methionine metabolism: 37, 46
- Glyoxylate and dicarboxylate metabolism: 35, 65
- Fructose and mannose metabolism: 34, 78
- Phenylalanine, tyrosine and tryptophan biosynthesis: 34, 45
- Methane metabolism: 33, 78
- Pentose phosphate pathway: 33, 69
- Fatty acid degradation: 33, 15
- Glycine, serine and threonine metabolism: 32, 60
- Starch and sucrose metabolism: 32, 42
- Alanine, aspartate and glutamate metabolism: 32, 59
- Carbon fixation pathways in prokaryotes: 31, 89
- Glycerophospholipid metabolism: 30, 46
- Galactose metabolism: 29, 41
- Ubiquinone and other terpenoid-quinone biosynthesis: 29, 33
- Nicotinate and nicotinamide metabolism: 29, 31
- Folate biosynthesis: 28, 29
- One carbon pool by folate: 27, 25
- Citrate cycle (TCA cycle): 26, 63
- Propanoate metabolism: 26, 43
- Pentose and glucuronate interconversions: 25, 45
- Fatty acid elongation: 25, 12
- Valine, leucine and isoleucine biosynthesis: 24, 35
- Aminoacyl-tRNA biosynthesis: 23, 53
- Lipopolysaccharide biosynthesis: 23, 31
- Glutathione metabolism: 22, 31
- Butanoate metabolism: 22, 42
- Pantothenate and CoA biosynthesis: 22, 45
- Tyrosine metabolism: 21, 23
- Nitrogen metabolism: 21, 36
- Carbon fixation in photosynthetic organisms: 20, 46
- Valine, leucine and isoleucine degradation: 19, 15
- Histidine metabolism: 19, 24
- Biotin metabolism: 19, 18
- Vitamin B6 metabolism: 18, 17
- Terpenoid backbone biosynthesis: 16, 23
- Lysine biosynthesis: 16, 27
- Ascorbate and aldarate metabolism: 15, 36
- Inositol phosphate metabolism: 14, 14
- Sulfur metabolism: 14, 25
- Peptidoglycan biosynthesis: 14, 23
- Selenocompound metabolism: 14, 23
- Thiamine metabolism: 14, 16
- Riboflavin metabolism: 13, 16
- Glycerolipid metabolism: 12, 21
- Phenylalanine metabolism: 11, 14
- Biosynthesis of unsaturated fatty acids: 10, 14
- Cyanoamino acid metabolism: 10, 16
- beta-Alanine metabolism: 10, 14
- Benzoate degradation: 9, 10
- Chlorocyclohexane and chlorobenzene degradation: 9, 2
- Streptomycin biosynthesis: 9, 16
- Tryptophan metabolism: 8, 9
- D-Glutamine and D-glutamate metabolism: 7, 20
- Lysine degradation: 6, 6
- alpha-Linolenic acid metabolism: 6, 6
- Lipoic acid metabolism: 6, 4
- Steroid degradation: 6, 0
- Taurine and hypotaurine metabolism: 5, 15
- C5-Branched dibasic acid metabolism: 5, 19
- Aminobenzoate degradation: 4, 5
- Geraniol degradation: 4, 3
- Xylene degradation: 4, 5
- Phosphonate and phosphinate metabolism: 4, 6
- Polyketide sugar unit biosynthesis: 4, 10
- Ether lipid metabolism: 4, 1
- Arachidonic acid metabolism: 4, 3
- Sphingolipid metabolism: 4, 3
- Naphthalene degradation: 4, 4
- Nitrotoluene degradation: 4, 8
- Phenylpropanoid biosynthesis: 4, 2
- Biosynthesis of siderophore group nonribosomal peptides: 3, 8
- Glucosinolate biosynthesis: 3, 4
- Chloroalkane and chloroalkene degradation: 3, 4
- Dioxin degradation: 3, 5
- Butirosin and neomycin biosynthesis: 3, 3
- Toluene degradation: 3, 2
- Novobiocin biosynthesis: 2, 4
- Isoquinoline alkaloid biosynthesis: 2, 2
- Tropane, piperidine and pyridine alkaloid biosynthesis: 2, 4
- Fluorobenzoate degradation: 2, 1
- D-Alanine metabolism: 2, 8
- Limonene and pinene degradation: 2, 2
- Caprolactam degradation: 2, 2
- Retinol metabolism: 2, 2
- Synthesis and degradation of ketone bodies: 1, 1
- Benzoxazinoid biosynthesis: 1, 3
- Biosynthesis of vancomycin group antibiotics: 1, 4
- Tetracycline biosynthesis: 1, 4
- Aflatoxin biosynthesis: 1, 4
- Biosynthesis of type II polyketide products: 1, 1
- Linoleic acid metabolism: 1, 1
- Zeatin biosynthesis: 1, 1
- Biosynthesis of ansamycins: 1, 4
- Ethylbenzene degradation: 1, 3
- Polycyclic aromatic hydrocarbon degradation: 1, 1

Biomass reaction BIOMASS_REACTION: glycine + L-tyrosine zwitterion + L-aspartate(1-) + L-lysinium(1+) + L-threonine zwitterion + L-isoleucine zwitterion + L-leucine zwitterion + L-valine zwitterion + L-argininium(1+) + L-asparagine zwitterion + glutamate(1-) + L-glutamine zwitterion + L-proline + L-histidine zwitterion + L-alanine zwitterion + L-serine + L-cysteine zwitterion + L-methionine zwitterion + L-phenylalanine + L-tryptophan zwitterion + AMP + GMP(3-) + CMP + UMP(2-) + dAMP + dGMP(2-) + dCMP(2-) + dTMP + glycogen + ATP => ADP + phosphate + biomass